2-Oxocarboxylic acid metabolism - Bifidobacterium animalis subsp. lactis Bl12
KEGG pathway bani01210
Organism: Bifidobacterium animalis subsp. lactis Bl12 (Prokaryotes > Bacteria > Actinomycetota > Bifidobacterium)
Genes are placed on KEGG's reference pathway by orthology. The organism may not use every step.
Class: Pathway map

2-Oxocarboxylic acids, also called 2-oxo acids and alpha-keto acids, are the most elementary set of metabolites that includes pyruvate (2-oxopropanoate), 2-oxobutanoate, oxaloacetate (2-oxosuccinate) and 2-oxoglutarate. This diagram illustrates the architecture of chain extension and modification reaction modules for 2-oxocarboxylic acids. The chain extension module RM001 is a tricarboxylic pathway where acetyl-CoA derived carbon is used to extend the chain length by one. The chain modification modules RM002 (including RM032) and RM033, together with a reductive amination step (RC00006 or RC00036), generate basic and branched-chain amino acids, respectively. The modification module RM030 is used in the biosynthesis of glucosinolates, a class of plant secondary metabolites, for conversion to oxime followed by addition of thio-glucose moiety. Furthermore, the chain extension from 2-oxoadipate to 2-oxosuberate is followed by coenzyme B biosynthesis in methonogenic archaea.

## Valine/isoleucine biosynthesis, pyruvate => valine / 2-oxobutanoate => isoleucine (module M00019, complete in this genome)
(1) Pyruvate => (S)-2-Acetolactate. (S)-2-Acetolactate + CO2 <=> 2 Pyruvate (R00226, EC 2.2.1.6). Catalysed by acetolactate synthase I/II/III large subunit: BL12_01390; acetolactate synthase I/III small subunit: ilvN (BL12_01385).
(2) (S)-2-Acetolactate <=> 3-Hydroxy-3-methyl-2-oxobutanoic acid (R05071, EC 1.1.1.86). Catalysed by ketol-acid reductoisomerase: ilvC (BL12_00745).
(3) 3-Hydroxy-3-methyl-2-oxobutanoic acid => (R)-2,3-Dihydroxy-3-methylbutanoate. (R)-2,3-Dihydroxy-3-methylbutanoate + NADP+ <=> 3-Hydroxy-3-methyl-2-oxobutanoic acid + NADPH + H+ (R04440, EC 1.1.1.86). Catalysed by ketol-acid reductoisomerase: ilvC.
* Alternative to steps 2-3: (S)-2-Acetolactate => (R)-2,3-Dihydroxy-3-methylbutanoate. (R)-2,3-Dihydroxy-3-methylbutanoate + NADP+ <=> (S)-2-Acetolactate + NADPH + H+ (R04439, EC 1.1.1.86). Catalysed by ketol-acid reductoisomerase: ilvC.
(4) (R)-2,3-Dihydroxy-3-methylbutanoate => 3-Methyl-2-oxobutanoic acid. (R)-2,3-Dihydroxy-3-methylbutanoate <=> 3-Methyl-2-oxobutanoic acid + H2O (R04441, EC 4.2.1.9). Catalysed by dihydroxy-acid dehydratase: ilvD (BL12_03150).
(5) 3-Methyl-2-oxobutanoic acid <=> L-Valine. L-Valine + 2-Oxoglutarate <=> 3-Methyl-2-oxobutanoic acid + L-Glutamate (R01214, EC 2.6.1.42). Catalysed by branched-chain amino acid aminotransferase: BL12_04485.
(6) New starting compound: 2-Oxobutanoate => (S)-2-Aceto-2-hydroxybutanoate. Pyruvate + 2-Oxobutanoate <=> (S)-2-Aceto-2-hydroxybutanoate + CO2 (R08648, EC 2.2.1.6). Catalysed by acetolactate synthase I/II/III large subunit: BL12_01390; acetolactate synthase I/III small subunit: ilvN.
(7) (S)-2-Aceto-2-hydroxybutanoate <=> (R)-3-Hydroxy-3-methyl-2-oxopentanoate (R05069, EC 1.1.1.86). Catalysed by ketol-acid reductoisomerase: ilvC.
(8) (R)-3-Hydroxy-3-methyl-2-oxopentanoate => (R)-2,3-Dihydroxy-3-methylpentanoate. (R)-2,3-Dihydroxy-3-methylpentanoate + NADP+ <=> (R)-3-Hydroxy-3-methyl-2-oxopentanoate + NADPH + H+ (R05068, EC 1.1.1.86). Catalysed by ketol-acid reductoisomerase: ilvC.
(9) (R)-2,3-Dihydroxy-3-methylpentanoate => (S)-3-Methyl-2-oxopentanoic acid. (R)-2,3-Dihydroxy-3-methylpentanoate <=> (S)-3-Methyl-2-oxopentanoic acid + H2O (R05070, EC 4.2.1.9). Catalysed by dihydroxy-acid dehydratase: ilvD.
(10) (S)-3-Methyl-2-oxopentanoic acid <=> L-Isoleucine. L-Isoleucine + 2-Oxoglutarate <=> (S)-3-Methyl-2-oxopentanoic acid + L-Glutamate (R02199, EC 2.6.1.42). Catalysed by branched-chain amino acid aminotransferase: BL12_04485.

## Citrate cycle, first carbon oxidation, oxaloacetate => 2-oxoglutarate (module M00010, complete in this genome)
(1) Oxaloacetate + Acetyl-CoA => Citrate. Citrate + CoA <=> Acetyl-CoA + H2O + Oxaloacetate (R00351, EC 2.3.3.1). Catalysed by citrate synthase: BL12_02710.
(2) Citrate => Isocitrate. Citrate <=> cis-Aconitate + H2O (R01325, EC 4.2.1.3). Catalysed by aconitate hydratase A / 2-methylisocitrate dehydratase: acnA (BL12_05675). Then: Isocitrate <=> cis-Aconitate + H2O (R01900, EC 4.2.1.3). Catalysed by aconitate hydratase A / 2-methylisocitrate dehydratase: acnA. Alternatively: Citrate <=> Isocitrate (R01324, EC 4.2.1.3). Catalysed by aconitate hydratase A / 2-methylisocitrate dehydratase: acnA.
(3) Isocitrate => 2-Oxoglutarate. Isocitrate + NADP+ <=> Oxalosuccinate + NADPH + H+ (R01899, EC 1.1.1.42). Catalysed by isocitrate dehydrogenase: BL12_03840. Then: Oxalosuccinate <=> 2-Oxoglutarate + CO2 (R00268, EC 1.1.1.42). Catalysed by isocitrate dehydrogenase: BL12_03840. Alternatively: Isocitrate + NADP+ <=> 2-Oxoglutarate + CO2 + NADPH + H+ (R00267, EC 1.1.1.42). Catalysed by isocitrate dehydrogenase: BL12_03840.

## Ornithine biosynthesis, glutamate => ornithine (module M00028, complete in this genome)
(1) L-Glutamate => N-Acetyl-L-glutamate. Acetyl-CoA + L-Glutamate <=> CoA + N-Acetyl-L-glutamate (R00259, EC 2.3.1.1). Catalysed by glutamate N-acetyltransferase / amino-acid N-acetyltransferase: argJ (BL12_03600); N-acetylglutamate synthase: BL12_04365.
(2) N-Acetyl-L-glutamate => N-Acetyl-L-glutamate 5-phosphate. ATP + N-Acetyl-L-glutamate <=> ADP + N-Acetyl-L-glutamate 5-phosphate (R02649, EC 2.7.2.8). Catalysed by acetylglutamate kinase: argB (BL12_03605).
(3) N-Acetyl-L-glutamate 5-phosphate => N-Acetyl-L-glutamate 5-semialdehyde. N-Acetyl-L-glutamate 5-semialdehyde + Orthophosphate + NADP+ <=> N-Acetyl-L-glutamate 5-phosphate + NADPH + H+ (R03443, EC 1.2.1.38). Catalysed by N-acetyl-gamma-glutamyl-phosphate reductase: argC (BL12_03595).
(4) N-Acetyl-L-glutamate 5-semialdehyde => N-Acetylornithine. N-Acetylornithine + 2-Oxoglutarate <=> N-Acetyl-L-glutamate 5-semialdehyde + L-Glutamate (R02283, EC 2.6.1.11). Catalysed by acetylornithine/N-succinyldiaminopimelate aminotransferase: BL12_03610.
(5) N-Acetylornithine => L-Ornithine. N-Acetylornithine + L-Glutamate <=> L-Ornithine + N-Acetyl-L-glutamate (R02282, EC 2.3.1.35). Catalysed by glutamate N-acetyltransferase / amino-acid N-acetyltransferase: argJ.

## Leucine biosynthesis, 2-oxoisovalerate => 2-oxoisocaproate (module M00432, complete in this genome)
(1) 3-Methyl-2-oxobutanoic acid + Acetyl-CoA => alpha-Isopropylmalate. alpha-Isopropylmalate + CoA <=> Acetyl-CoA + 3-Methyl-2-oxobutanoic acid + H2O (R01213, EC 2.3.3.13). Catalysed by 2-isopropylmalate synthase: leuA (BL12_01090).
(2) alpha-Isopropylmalate => (2R,3S)-3-Isopropylmalate. alpha-Isopropylmalate <=> 2-Isopropylmaleate + H2O (R03968, EC 4.2.1.33). Catalysed by 3-isopropylmalate/(R)-2-methylmalate dehydratase large subunit: leuC (BL12_01215); 3-isopropylmalate/(R)-2-methylmalate dehydratase small subunit: leuD (BL12_01220). Then: (2R,3S)-3-Isopropylmalate <=> 2-Isopropylmaleate + H2O (R04001, EC 4.2.1.33). Catalysed by 3-isopropylmalate/(R)-2-methylmalate dehydratase large subunit: leuC; 3-isopropylmalate/(R)-2-methylmalate dehydratase small subunit: leuD.
(3) (2R,3S)-3-Isopropylmalate => 4-Methyl-2-oxopentanoate. (2R,3S)-3-Isopropylmalate + NAD+ <=> (2S)-2-Isopropyl-3-oxosuccinate + NADH + H+ (R04426, EC 1.1.1.85). Catalysed by 3-isopropylmalate dehydrogenase: BL12_06825. Then: 4-Methyl-2-oxopentanoate + CO2 <=> (2S)-2-Isopropyl-3-oxosuccinate (R01652). Non-enzymatic.

## Isoleucine biosynthesis, pyruvate => 2-oxobutanoate (module M00535, partly present)
(1) Pyruvate => (R)-2-Methylmalate. Reaction R07399. No gene is listed for this step.
(2) (R)-2-Methylmalate => 2-Methylmaleate. (R)-2-Methylmalate <=> 2-Methylmaleate + H2O (R03896, EC 4.2.1.35). Catalysed by 3-isopropylmalate/(R)-2-methylmalate dehydratase large subunit: leuC; 3-isopropylmalate/(R)-2-methylmalate dehydratase small subunit: leuD.
(3) 2-Methylmaleate => D-erythro-3-Methylmalate. 2-Methylmaleate + H2O <=> D-erythro-3-Methylmalate (R03898, EC 4.2.1.35). Catalysed by 3-isopropylmalate/(R)-2-methylmalate dehydratase large subunit: leuC; 3-isopropylmalate/(R)-2-methylmalate dehydratase small subunit: leuD.
(4) D-erythro-3-Methylmalate => 2-Oxobutanoate. 2-Oxobutanoate + CO2 + NADH + H+ <=> D-erythro-3-Methylmalate + NAD+ (R00994, EC 1.1.1.85). Catalysed by 3-isopropylmalate dehydrogenase: BL12_06825.

## Further reactions
* L-Aspartate => 4-Phospho-L-aspartate. ATP + L-Aspartate <=> ADP + 4-Phospho-L-aspartate (R00480, EC 2.7.2.4). Catalysed by aspartate kinase: BL12_01070.
* 4-Phospho-L-aspartate => L-Aspartate 4-semialdehyde. L-Aspartate 4-semialdehyde + Orthophosphate + NADP+ <=> 4-Phospho-L-aspartate + NADPH + H+ (R02291, EC 1.2.1.11). Catalysed by aspartate-semialdehyde dehydrogenase: BL12_01080.
* 2-Oxoglutarate <=> L-Glutamate. L-Alanine + 2-Oxoglutarate <=> Pyruvate + L-Glutamate (R00258, EC 2.6.1.2). Catalysed by alanine-synthesizing transaminase: BL12_04235.
* Links 2-Oxoglutarate + L-Phenylalanine and L-Glutamate + Phenylpyruvate. L-Phenylalanine + 2-Oxoglutarate <=> Phenylpyruvate + L-Glutamate (R00694, EC 2.6.1.1). Catalysed by aspartate aminotransferase: BL12_01540; aspartate aminotransferase: BL12_01285.
* Links 2-Oxoglutarate + L-Tyrosine and L-Glutamate + 3-(4-Hydroxyphenyl)pyruvate. L-Tyrosine + 2-Oxoglutarate <=> 3-(4-Hydroxyphenyl)pyruvate + L-Glutamate (R00734, EC 2.6.1.1). Catalysed by aspartate aminotransferase: BL12_01540; aspartate aminotransferase: BL12_01285.
* 2-Oxoglutarate => Succinyl-CoA. 2-Oxoglutarate + CoA + NAD+ <=> Succinyl-CoA + CO2 + NADH + H+ (R08549, EC 1.2.1.105). Catalysed by dihydrolipoyl dehydrogenase: BL12_03505.
* 2-Oxoadipate => Glutaryl-CoA. 2-Oxoadipate + CoA + NAD+ <=> Glutaryl-CoA + CO2 + NADH + H+ (R01933, EC 1.2.1.-). Catalysed by dihydrolipoyl dehydrogenase: BL12_03505.
* Pyruvate => Acetyl-CoA. Pyruvate + CoA + NAD+ <=> Acetyl-CoA + CO2 + NADH + H+ (R00209, EC 1.2.1.104). Catalysed by dihydrolipoyl dehydrogenase: BL12_03505.
* 3-Methyl-2-oxobutanoic acid => 2-Methylpropanoyl-CoA. 3-Methyl-2-oxobutanoic acid + CoA + NAD+ <=> 2-Methylpropanoyl-CoA + CO2 + NADH + H+ (R01210, EC 1.2.1.25). Catalysed by dihydrolipoyl dehydrogenase: BL12_03505.
* 2-Oxobutanoate <=> (S)-2-Aminobutanoate. (S)-2-Aminobutanoate + 2-Oxoglutarate <=> 2-Oxobutanoate + L-Glutamate (R10991, EC 2.6.1.42). Catalysed by branched-chain amino acid aminotransferase: BL12_04485.
* (S)-3-Methyl-2-oxopentanoic acid => (S)-2-Methylbutanoyl-CoA. (S)-3-Methyl-2-oxopentanoic acid + CoA + NAD+ <=> (S)-2-Methylbutanoyl-CoA + CO2 + NADH + H+ (R03171, EC 1.2.1.25). Catalysed by dihydrolipoyl dehydrogenase: BL12_03505.
* Oxaloacetate <=> L-Aspartate. L-Aspartate + 2-Oxoglutarate <=> Oxaloacetate + L-Glutamate (R00355, EC 2.6.1.1). Catalysed by aspartate aminotransferase: BL12_01540; aspartate aminotransferase: BL12_01285.
* alpha-Isopropylmalate => (2R,3S)-3-Isopropylmalate. (2R,3S)-3-Isopropylmalate <=> alpha-Isopropylmalate (R10170, EC 4.2.1.33). Catalysed by 3-isopropylmalate/(R)-2-methylmalate dehydratase large subunit: leuC; 3-isopropylmalate/(R)-2-methylmalate dehydratase small subunit: leuD.
* (2R,3S)-3-Isopropylmalate => 4-Methyl-2-oxopentanoate. (2R,3S)-3-Isopropylmalate + NAD+ <=> 4-Methyl-2-oxopentanoate + CO2 + NADH + H+ (R10052, EC 1.1.1.85). Catalysed by 3-isopropylmalate dehydrogenase: BL12_06825.
* 4-Methyl-2-oxopentanoate <=> L-Leucine. L-Leucine + 2-Oxoglutarate <=> 4-Methyl-2-oxopentanoate + L-Glutamate (R01090, EC 2.6.1.42). Catalysed by branched-chain amino acid aminotransferase: BL12_04485.
* 4-Methyl-2-oxopentanoate => 3-Methylbutanoyl-CoA. 4-Methyl-2-oxopentanoate + CoA + NAD+ <=> 3-Methylbutanoyl-CoA + CO2 + NADH + H+ (R01651, EC 1.2.1.25). Catalysed by dihydrolipoyl dehydrogenase: BL12_03505.
* 2-(2'-Methylthio)ethylmalic acid <=> 3-(2'-Methylthio)ethylmalic acid (R08620, EC 4.2.1.170). Catalysed by 3-isopropylmalate/(R)-2-methylmalate dehydratase large subunit: leuC.
* Links 2-Oxo-5-methylthiopentanoic acid and Homomethionine. 2-Oxo-5-methylthiopentanoic acid + L-Amino acid <=> Homomethionine + 2-Oxo acid (R08622, EC 2.6.1.-). Catalysed by branched-chain amino acid aminotransferase: BL12_04485.
* 2-(3'-Methylthio)propylmalic acid <=> 3-(3'-Methylthio)propylmalic acid (R08624, EC 4.2.1.170). Catalysed by 3-isopropylmalate/(R)-2-methylmalate dehydratase large subunit: leuC.
* Links 2-Oxo-6-methylthiohexanoic acid and Dihomomethionine. 2-Oxo-6-methylthiohexanoic acid + L-Amino acid <=> Dihomomethionine + 2-Oxo acid (R08626, EC 2.6.1.-). Catalysed by branched-chain amino acid aminotransferase: BL12_04485.
* 2-(4'-Methylthio)butylmalic acid <=> 3-(4'-Methylthio)butylmalic acid (R08628, EC 4.2.1.170). Catalysed by 3-isopropylmalate/(R)-2-methylmalate dehydratase large subunit: leuC.
* 2-(5'-Methylthio)pentylmalic acid <=> 3-(5'-Methylthio)pentylmalic acid (R08634, EC 4.2.1.170). Catalysed by 3-isopropylmalate/(R)-2-methylmalate dehydratase large subunit: leuC.
* 2-(6'-Methylthio)hexylmalic acid <=> 3-(6'-Methylthio)hexylmalic acid (R08641, EC 4.2.1.170). Catalysed by 3-isopropylmalate/(R)-2-methylmalate dehydratase large subunit: leuC.
* 2-(7'-Methylthio)heptylmalic acid <=> 3-(7'-Methylthio)heptylmalic acid (R08645, EC 4.2.1.170). Catalysed by 3-isopropylmalate/(R)-2-methylmalate dehydratase large subunit: leuC.

## Modules complete in this genome
* Valine/isoleucine biosynthesis, pyruvate => valine / 2-oxobutanoate => isoleucine (M00019)
* Ornithine biosynthesis, glutamate => ornithine (M00028)
* Citrate cycle, first carbon oxidation, oxaloacetate => 2-oxoglutarate (M00010)
* Leucine biosynthesis, 2-oxoisovalerate => 2-oxoisocaproate (M00432)
